AGORA2 Escherichia coli DEC6B: Ascorbate and aldarate metabolism
Organism: Escherichia coli DEC6B
7 reactions and 10 genes.

1. 2-Dehydro-3-deoxy-L-arabinonate hydro-lyase, EC 4.2.1.43
   2-Dehydro-3-deoxy-L-pentonate → 2,5-Dioxopentanoate + H2O  (cytosol)
   Genes: ECDEC6B_RS11240 or WP_001044796.1
   MetaNetX MNXR7131

2. L-ascorbate 6-phosphate lactonase, EC 3.1.1.-
   L-ascorbate-6-phosphate + H2O → 3-keto-L-gulonate-6-phosphate + H+  (cytosol)
   Genes: ECDEC6B_RS00930
   MetaNetX MNXR68413

3. galactarate dehydratase, EC 4.2.1.42
   D-Galactarate → 5-Dehydro-4-deoxy-D-glucarate + H2O  (cytosol)
   Genes: (ECDEC6B_RS05940 or WP_001273753.1) or (WP_001226601.1 or ECDEC6B_RS03095)
   MetaNetX MNXR2498

4. 5-dehydro-4-deoxyglucarate aldolase, EC 4.1.2.20
   5-Dehydro-4-deoxy-D-glucarate → 2-Hydroxy-3-oxopropanoate + Pyruvate  (cytosol)
   Genes: ECDEC6B_RS05950
   MetaNetX MNXR2674

5. 2-dehydro-3-deoxyglucarate aldolase (EC 4.1.2.20)
   2-Hydroxy-3-oxopropanoate + Pyruvate ⇌ 2-Dehydro-3-deoxy-D-glucarate  (cytosol)
   Genes: ECDEC6B_RS05950
   MetaNetX MNXR6097

6. glucarate dehydratase, EC 4.2.1.40
   D-glucarate(2-) → 5-Dehydro-4-deoxy-D-glucarate + H2O  (cytosol)
   Genes: WP_000098255.1 or ECDEC6B_RS07705
   MetaNetX MNXR2675

7. D-glucarate hydro-lyase, EC 4.2.1.40
   D-glucarate(2-) → 2-Dehydro-3-deoxy-D-glucarate + H2O  (cytosol)
   Genes: ECDEC6B_RS07705 or WP_000098255.1
   MetaNetX MNXR17798